# D-Amino acid metabolism - Pseudomonas alvandae B21-020
KEGG pathway pcas00470
Organism: Pseudomonas alvandae B21-020 (Prokaryotes > Bacteria > other Gammaproteobacteria > Pseudomonas)
Derived from the reference map by orthology, which does not show that the pathway is active here.
Class: Metabolism > Metabolism of other amino acids

Hydroxyproline degradation, trans-4-hydroxy-L-proline => 2-oxoglutarate (module M00948, complete in this genome):
(1) Hydroxyproline <=> cis-4-Hydroxy-D-proline (R03296, EC 5.1.1.8). Catalysed by 4-hydroxyproline epimerase: LOY40_14785.
(2) cis-4-Hydroxy-D-proline => 1-Pyrroline-4-hydroxy-2-carboxylate. cis-4-Hydroxy-D-proline + Acceptor <=> 1-Pyrroline-4-hydroxy-2-carboxylate + Reduced acceptor (R11428, EC 1.5.99.-). Catalysed by D-hydroxyproline dehydrogenase subunit beta: LOY40_14790; D-hydroxyproline dehydrogenase subunit alpha: LOY40_14800; D-hydroxyproline dehydrogenase subunit gamma: LOY40_14795.
(3) 1-Pyrroline-4-hydroxy-2-carboxylate => 2,5-Dioxopentanoate. 1-Pyrroline-4-hydroxy-2-carboxylate + H2O <=> 2,5-Dioxopentanoate + Ammonia (R02280, EC 3.5.4.22). Catalysed by 1-pyrroline-4-hydroxy-2-carboxylate deaminase: LOY40_14840.
(4) 2,5-Dioxopentanoate => 2-Oxoglutarate. 2,5-Dioxopentanoate + NADP+ + H2O <=> 2-Oxoglutarate + NADPH + H+ (R00264, EC 1.2.1.26). Catalysed by 2,5-dioxopentanoate dehydrogenase: LOY40_11975.

D-Arginine racemization, D-arginine => L-arginine (module M00947, complete in this genome):
(1) D-Arginine => 5-Guanidino-2-oxopentanoate. D-Arginine + Acceptor + H2O <=> 5-Guanidino-2-oxopentanoate + Ammonia + Reduced acceptor (R11018, EC 1.4.99.6). Catalysed by D-arginine dehydrogenase: LOY40_05275.
(2) 5-Guanidino-2-oxopentanoate => L-Arginine. 5-Guanidino-2-oxopentanoate + NADH + H+ + Ammonia <=> L-Arginine + NAD+ + H2O (R11031, EC 1.4.1.25). Catalysed by L-arginine dehydrogenase: LOY40_17935, LOY40_05280. Alternatively: 5-Guanidino-2-oxopentanoate + NADPH + H+ + Ammonia <=> L-Arginine + NADP+ + H2O (R11032, EC 1.4.1.25). Catalysed by L-arginine dehydrogenase: LOY40_17935, LOY40_05280.

Further reactions:
L-Alanine <=> D-Alanine (R00401, EC 5.1.1.1). Catalysed by alanine racemase: alr (LOY40_28325).
D-Alanine => D-Alanyl-D-alanine. ATP + 2 D-Alanine <=> ADP + Orthophosphate + D-Alanyl-D-alanine (R01150, EC 6.3.2.4). Catalysed by D-alanine-D-alanine ligase: LOY40_05075.
L-Aspartate <=> D-Aspartate (R00491, EC 5.1.1.13). Catalysed by aspartate racemase: LOY40_09765.
D-Glutamine => D-Glutamate. D-Glutamine + H2O <=> D-Glutamate + Ammonia (R01579, EC 3.5.1.2). Catalysed by glutaminase: glsB (LOY40_10540).
D-Glutamate => UDP-N-acetylmuramoyl-L-alanyl-D-glutamate. ATP + UDP-N-acetylmuramoyl-L-alanine + D-Glutamate <=> ADP + Orthophosphate + UDP-N-acetylmuramoyl-L-alanyl-D-glutamate (R02783, EC 6.3.2.9). Catalysed by UDP-N-acetylmuramoylalanine--D-glutamate ligase: murD (LOY40_05055).
L-Glutamate <=> D-Glutamate (R00260, EC 5.1.1.3). Catalysed by glutamate racemase: murI (LOY40_24130).
D-Serine <=> Pyruvate. D-Serine <=> Pyruvate + Ammonia (R00221, EC 4.3.1.18). Catalysed by D-serine dehydratase: LOY40_17970, LOY40_18275.
D-Phenylalanine => Phenylpyruvate. D-Phenylalanine + H2O + Quinone <=> Phenylpyruvate + Ammonia + Hydroquinone (R01374, EC 1.4.5.1). Catalysed by D-amino-acid dehydrogenase: LOY40_27160, dadA (LOY40_28335).
D-Cysteine => Pyruvate. D-Cysteine + H2O <=> Hydrogen sulfide + Ammonia + Pyruvate (R01874, EC 4.4.1.15). Catalysed by D-cysteine desulfhydrase: LOY40_01400.
LL-2,6-Diaminoheptanedioate <=> meso-2,6-Diaminoheptanedioate (R02735, EC 5.1.1.7). Catalysed by diaminopimelate epimerase: dapF (LOY40_28215), LOY40_19760.
meso-2,6-Diaminoheptanedioate => L-Lysine. meso-2,6-Diaminoheptanedioate <=> L-Lysine + CO2 (R00451, EC 4.1.1.20). Catalysed by diaminopimelate decarboxylase: lysA (LOY40_28210).

Modules complete in this genome:
D-Arginine racemization, D-arginine => L-arginine (M00947)
Hydroxyproline degradation, trans-4-hydroxy-L-proline => 2-oxoglutarate (M00948)
